Reactions with no subsystem in Komagataella phaffii GS115 (part 81 of 116)
Subsystem of pcSecPichia_NG (edkerk/pcSecYeastSpecies), a genome-scale metabolic model of Komagataella phaffii GS115. It holds 18053 reactions and 849 genes.

15506. r_PAS_chr2-1_0125_peptide_translation
   4914 H2O + 2457 ATP + 2457 GTP + 43 L-Tyrosyl-tRNA(Tyr) + 67 L-Alanyl-tRNA(Ala) + 86 L-Arginyl-tRNA(Arg) + 43 L-Asparaginyl-tRNA(Asn) + 17 L-Cysteinyl-tRNA(Cys) + 53 L-Glutaminyl-tRNA(Gln) + 83 Glycyl-tRNA(Gly) + 31 L-Histidyl-tRNA(His) + 89 L-Isoleucyl-tRNA(Ile) + 101 L-Leucyl-tRNA(Leu) + 71 L-Lysine-tRNA (Lys) + 45 L-Methionyl-tRNA (Met) + 46 L-Phenylalanyl-tRNA(Phe) + 55 L-Prolyl-tRNA(Pro) + 78 L-Seryl-tRNA(Ser) + 77 L-Threonyl-tRNA(Thr) + 9 L-Tryptophanyl-tRNA(Trp) + 66 L-Valyl-tRNA(Val) + 77 L-Aspartyl-tRNA(Asp) + 91 L-Glutamyl-tRNA(Glu) => 4914 H+ + 4914 Phosphate + 2457 ADP + 2457 GDP + 43 tRNA(Tyr) + 67 tRNA(Ala) + 86 tRNA(Arg) + 43 tRNA(Asn) + 17 tRNA(Cys) + 53 tRNA(Gln) + 83 tRNA(Gly) + 31 tRNA(His) + 89 tRNA(Ile) + 101 tRNA(Leu) + 71 tRNA(Lys) + 45 tRNA(Met) + 46 tRNA(Phe) + 55 tRNA(Pro) + 78 tRNA(Ser) + 77 tRNA(Thr) + 9 tRNA(Trp) + 66 tRNA(Val) + 77 tRNA(Asp) + 91 tRNA (Glu) + PAS_chr2-1_0125_peptide  (cytoplasm)

15507. r_PAS_chr2-1_0129_peptide_translation
   2350 H2O + 1175 ATP + 1175 GTP + 25 L-Tyrosyl-tRNA(Tyr) + 55 L-Alanyl-tRNA(Ala) + 23 L-Arginyl-tRNA(Arg) + 29 L-Asparaginyl-tRNA(Asn) + 9 L-Cysteinyl-tRNA(Cys) + 11 L-Glutaminyl-tRNA(Gln) + 46 Glycyl-tRNA(Gly) + 8 L-Histidyl-tRNA(His) + 51 L-Isoleucyl-tRNA(Ile) + 57 L-Leucyl-tRNA(Leu) + 24 L-Lysine-tRNA (Lys) + 17 L-Methionyl-tRNA (Met) + 41 L-Phenylalanyl-tRNA(Phe) + 25 L-Prolyl-tRNA(Pro) + 43 L-Seryl-tRNA(Ser) + 30 L-Threonyl-tRNA(Thr) + 14 L-Tryptophanyl-tRNA(Trp) + 39 L-Valyl-tRNA(Val) + 18 L-Aspartyl-tRNA(Asp) + 22 L-Glutamyl-tRNA(Glu) => 2350 H+ + 2350 Phosphate + 1175 ADP + 1175 GDP + 25 tRNA(Tyr) + 55 tRNA(Ala) + 23 tRNA(Arg) + 29 tRNA(Asn) + 9 tRNA(Cys) + 11 tRNA(Gln) + 46 tRNA(Gly) + 8 tRNA(His) + 51 tRNA(Ile) + 57 tRNA(Leu) + 24 tRNA(Lys) + 17 tRNA(Met) + 41 tRNA(Phe) + 25 tRNA(Pro) + 43 tRNA(Ser) + 30 tRNA(Thr) + 14 tRNA(Trp) + 39 tRNA(Val) + 18 tRNA(Asp) + 22 tRNA (Glu) + PAS_chr2-1_0129_peptide  (cytoplasm)

15508. r_PAS_chr2-1_0140_peptide_translation
   2718 H2O + 1359 ATP + 1359 GTP + 22 L-Tyrosyl-tRNA(Tyr) + 56 L-Alanyl-tRNA(Ala) + 27 L-Arginyl-tRNA(Arg) + 26 L-Asparaginyl-tRNA(Asn) + L-Cysteinyl-tRNA(Cys) + 19 L-Glutaminyl-tRNA(Gln) + 55 Glycyl-tRNA(Gly) + 6 L-Histidyl-tRNA(His) + 40 L-Isoleucyl-tRNA(Ile) + 63 L-Leucyl-tRNA(Leu) + 55 L-Lysine-tRNA (Lys) + 11 L-Methionyl-tRNA (Met) + 22 L-Phenylalanyl-tRNA(Phe) + 25 L-Prolyl-tRNA(Pro) + 35 L-Seryl-tRNA(Ser) + 47 L-Threonyl-tRNA(Thr) + L-Tryptophanyl-tRNA(Trp) + 53 L-Valyl-tRNA(Val) + 59 L-Aspartyl-tRNA(Asp) + 56 L-Glutamyl-tRNA(Glu) => 2718 H+ + 2718 Phosphate + 1359 ADP + 1359 GDP + 22 tRNA(Tyr) + 56 tRNA(Ala) + 27 tRNA(Arg) + 26 tRNA(Asn) + tRNA(Cys) + 19 tRNA(Gln) + 55 tRNA(Gly) + 6 tRNA(His) + 40 tRNA(Ile) + 63 tRNA(Leu) + 55 tRNA(Lys) + 11 tRNA(Met) + 22 tRNA(Phe) + 25 tRNA(Pro) + 35 tRNA(Ser) + 47 tRNA(Thr) + tRNA(Trp) + 53 tRNA(Val) + 59 tRNA(Asp) + 56 tRNA (Glu) + PAS_chr2-1_0140_peptide  (cytoplasm)

15509. r_PAS_chr2-1_0146_peptide_translation
   670 H2O + 335 ATP + 335 GTP + 11 L-Tyrosyl-tRNA(Tyr) + 9 L-Alanyl-tRNA(Ala) + 7 L-Arginyl-tRNA(Arg) + 12 L-Asparaginyl-tRNA(Asn) + 6 L-Glutaminyl-tRNA(Gln) + 8 Glycyl-tRNA(Gly) + 5 L-Histidyl-tRNA(His) + 7 L-Isoleucyl-tRNA(Ile) + 18 L-Leucyl-tRNA(Leu) + 13 L-Lysine-tRNA (Lys) + 4 L-Methionyl-tRNA (Met) + 6 L-Phenylalanyl-tRNA(Phe) + 6 L-Prolyl-tRNA(Pro) + 10 L-Seryl-tRNA(Ser) + 8 L-Threonyl-tRNA(Thr) + 14 L-Valyl-tRNA(Val) + 8 L-Aspartyl-tRNA(Asp) + 15 L-Glutamyl-tRNA(Glu) => 670 H+ + 670 Phosphate + 335 ADP + 335 GDP + 11 tRNA(Tyr) + 9 tRNA(Ala) + 7 tRNA(Arg) + 12 tRNA(Asn) + 6 tRNA(Gln) + 8 tRNA(Gly) + 5 tRNA(His) + 7 tRNA(Ile) + 18 tRNA(Leu) + 13 tRNA(Lys) + 4 tRNA(Met) + 6 tRNA(Phe) + 6 tRNA(Pro) + 10 tRNA(Ser) + 8 tRNA(Thr) + 14 tRNA(Val) + 8 tRNA(Asp) + 15 tRNA (Glu) + PAS_chr2-1_0146_peptide  (cytoplasm)

15510. r_PAS_chr2-1_0158_peptide_translation
   2158 H2O + 1079 ATP + 1079 GTP + 25 L-Tyrosyl-tRNA(Tyr) + 29 L-Alanyl-tRNA(Ala) + 28 L-Arginyl-tRNA(Arg) + 24 L-Asparaginyl-tRNA(Asn) + 3 L-Cysteinyl-tRNA(Cys) + 21 L-Glutaminyl-tRNA(Gln) + 31 Glycyl-tRNA(Gly) + 14 L-Histidyl-tRNA(His) + 34 L-Isoleucyl-tRNA(Ile) + 45 L-Leucyl-tRNA(Leu) + 35 L-Lysine-tRNA (Lys) + 12 L-Methionyl-tRNA (Met) + 20 L-Phenylalanyl-tRNA(Phe) + 28 L-Prolyl-tRNA(Pro) + 40 L-Seryl-tRNA(Ser) + 34 L-Threonyl-tRNA(Thr) + 2 L-Tryptophanyl-tRNA(Trp) + 39 L-Valyl-tRNA(Val) + 37 L-Aspartyl-tRNA(Asp) + 38 L-Glutamyl-tRNA(Glu) => 2158 H+ + 2158 Phosphate + 1079 ADP + 1079 GDP + 25 tRNA(Tyr) + 29 tRNA(Ala) + 28 tRNA(Arg) + 24 tRNA(Asn) + 3 tRNA(Cys) + 21 tRNA(Gln) + 31 tRNA(Gly) + 14 tRNA(His) + 34 tRNA(Ile) + 45 tRNA(Leu) + 35 tRNA(Lys) + 12 tRNA(Met) + 20 tRNA(Phe) + 28 tRNA(Pro) + 40 tRNA(Ser) + 34 tRNA(Thr) + 2 tRNA(Trp) + 39 tRNA(Val) + 37 tRNA(Asp) + 38 tRNA (Glu) + PAS_chr2-1_0158_peptide  (cytoplasm)

15511. r_PAS_chr2-1_0160_peptide_translation
   3078 H2O + 1539 ATP + 1539 GTP + 26 L-Tyrosyl-tRNA(Tyr) + 69 L-Alanyl-tRNA(Ala) + 34 L-Arginyl-tRNA(Arg) + 30 L-Asparaginyl-tRNA(Asn) + 2 L-Cysteinyl-tRNA(Cys) + 27 L-Glutaminyl-tRNA(Gln) + 41 Glycyl-tRNA(Gly) + 12 L-Histidyl-tRNA(His) + 43 L-Isoleucyl-tRNA(Ile) + 65 L-Leucyl-tRNA(Leu) + 63 L-Lysine-tRNA (Lys) + 9 L-Methionyl-tRNA (Met) + 38 L-Phenylalanyl-tRNA(Phe) + 36 L-Prolyl-tRNA(Pro) + 54 L-Seryl-tRNA(Ser) + 35 L-Threonyl-tRNA(Thr) + 9 L-Tryptophanyl-tRNA(Trp) + 70 L-Valyl-tRNA(Val) + 49 L-Aspartyl-tRNA(Asp) + 57 L-Glutamyl-tRNA(Glu) => 3078 H+ + 3078 Phosphate + 1539 ADP + 1539 GDP + 26 tRNA(Tyr) + 69 tRNA(Ala) + 34 tRNA(Arg) + 30 tRNA(Asn) + 2 tRNA(Cys) + 27 tRNA(Gln) + 41 tRNA(Gly) + 12 tRNA(His) + 43 tRNA(Ile) + 65 tRNA(Leu) + 63 tRNA(Lys) + 9 tRNA(Met) + 38 tRNA(Phe) + 36 tRNA(Pro) + 54 tRNA(Ser) + 35 tRNA(Thr) + 9 tRNA(Trp) + 70 tRNA(Val) + 49 tRNA(Asp) + 57 tRNA (Glu) + PAS_chr2-1_0160_peptide  (cytoplasm)

15512. r_PAS_chr2-1_0163_peptide_translation
   4378 H2O + 2189 ATP + 2189 GTP + 44 L-Tyrosyl-tRNA(Tyr) + 63 L-Alanyl-tRNA(Ala) + 55 L-Arginyl-tRNA(Arg) + 59 L-Asparaginyl-tRNA(Asn) + 21 L-Cysteinyl-tRNA(Cys) + 45 L-Glutaminyl-tRNA(Gln) + 54 Glycyl-tRNA(Gly) + 17 L-Histidyl-tRNA(His) + 69 L-Isoleucyl-tRNA(Ile) + 102 L-Leucyl-tRNA(Leu) + 84 L-Lysine-tRNA (Lys) + 26 L-Methionyl-tRNA (Met) + 50 L-Phenylalanyl-tRNA(Phe) + 47 L-Prolyl-tRNA(Pro) + 77 L-Seryl-tRNA(Ser) + 64 L-Threonyl-tRNA(Thr) + 8 L-Tryptophanyl-tRNA(Trp) + 70 L-Valyl-tRNA(Val) + 66 L-Aspartyl-tRNA(Asp) + 73 L-Glutamyl-tRNA(Glu) => 4378 H+ + 4378 Phosphate + 2189 ADP + 2189 GDP + 44 tRNA(Tyr) + 63 tRNA(Ala) + 55 tRNA(Arg) + 59 tRNA(Asn) + 21 tRNA(Cys) + 45 tRNA(Gln) + 54 tRNA(Gly) + 17 tRNA(His) + 69 tRNA(Ile) + 102 tRNA(Leu) + 84 tRNA(Lys) + 26 tRNA(Met) + 50 tRNA(Phe) + 47 tRNA(Pro) + 77 tRNA(Ser) + 64 tRNA(Thr) + 8 tRNA(Trp) + 70 tRNA(Val) + 66 tRNA(Asp) + 73 tRNA (Glu) + PAS_chr2-1_0163_peptide  (cytoplasm)

15513. r_PAS_chr2-1_0166_peptide_translation
   1394 H2O + 697 ATP + 697 GTP + 16 L-Tyrosyl-tRNA(Tyr) + 27 L-Alanyl-tRNA(Ala) + 14 L-Arginyl-tRNA(Arg) + 11 L-Asparaginyl-tRNA(Asn) + 2 L-Cysteinyl-tRNA(Cys) + 12 L-Glutaminyl-tRNA(Gln) + 32 Glycyl-tRNA(Gly) + 10 L-Histidyl-tRNA(His) + 16 L-Isoleucyl-tRNA(Ile) + 37 L-Leucyl-tRNA(Leu) + 13 L-Lysine-tRNA (Lys) + 10 L-Methionyl-tRNA (Met) + 19 L-Phenylalanyl-tRNA(Phe) + 13 L-Prolyl-tRNA(Pro) + 38 L-Seryl-tRNA(Ser) + 27 L-Threonyl-tRNA(Thr) + 6 L-Tryptophanyl-tRNA(Trp) + 20 L-Valyl-tRNA(Val) + 10 L-Aspartyl-tRNA(Asp) + 15 L-Glutamyl-tRNA(Glu) => 1394 H+ + 1394 Phosphate + 697 ADP + 697 GDP + 16 tRNA(Tyr) + 27 tRNA(Ala) + 14 tRNA(Arg) + 11 tRNA(Asn) + 2 tRNA(Cys) + 12 tRNA(Gln) + 32 tRNA(Gly) + 10 tRNA(His) + 16 tRNA(Ile) + 37 tRNA(Leu) + 13 tRNA(Lys) + 10 tRNA(Met) + 19 tRNA(Phe) + 13 tRNA(Pro) + 38 tRNA(Ser) + 27 tRNA(Thr) + 6 tRNA(Trp) + 20 tRNA(Val) + 10 tRNA(Asp) + 15 tRNA (Glu) + PAS_chr2-1_0166_peptide  (cytoplasm)

15514. r_PAS_chr2-1_0168_peptide_translation
   3350 H2O + 1675 ATP + 1675 GTP + 31 L-Tyrosyl-tRNA(Tyr) + 58 L-Alanyl-tRNA(Ala) + 36 L-Arginyl-tRNA(Arg) + 52 L-Asparaginyl-tRNA(Asn) + 6 L-Cysteinyl-tRNA(Cys) + 39 L-Glutaminyl-tRNA(Gln) + 61 Glycyl-tRNA(Gly) + 13 L-Histidyl-tRNA(His) + 73 L-Isoleucyl-tRNA(Ile) + 75 L-Leucyl-tRNA(Leu) + 57 L-Lysine-tRNA (Lys) + 10 L-Methionyl-tRNA (Met) + 27 L-Phenylalanyl-tRNA(Phe) + 34 L-Prolyl-tRNA(Pro) + 65 L-Seryl-tRNA(Ser) + 40 L-Threonyl-tRNA(Thr) + 8 L-Tryptophanyl-tRNA(Trp) + 58 L-Valyl-tRNA(Val) + 43 L-Aspartyl-tRNA(Asp) + 51 L-Glutamyl-tRNA(Glu) => 3350 H+ + 3350 Phosphate + 1675 ADP + 1675 GDP + 31 tRNA(Tyr) + 58 tRNA(Ala) + 36 tRNA(Arg) + 52 tRNA(Asn) + 6 tRNA(Cys) + 39 tRNA(Gln) + 61 tRNA(Gly) + 13 tRNA(His) + 73 tRNA(Ile) + 75 tRNA(Leu) + 57 tRNA(Lys) + 10 tRNA(Met) + 27 tRNA(Phe) + 34 tRNA(Pro) + 65 tRNA(Ser) + 40 tRNA(Thr) + 8 tRNA(Trp) + 58 tRNA(Val) + 43 tRNA(Asp) + 51 tRNA (Glu) + PAS_chr2-1_0168_peptide  (cytoplasm)

15515. r_PAS_chr2-1_0173_peptide_translation
   3426 H2O + 1713 ATP + 1713 GTP + 33 L-Tyrosyl-tRNA(Tyr) + 48 L-Alanyl-tRNA(Ala) + 35 L-Arginyl-tRNA(Arg) + 53 L-Asparaginyl-tRNA(Asn) + 5 L-Cysteinyl-tRNA(Cys) + 37 L-Glutaminyl-tRNA(Gln) + 51 Glycyl-tRNA(Gly) + 19 L-Histidyl-tRNA(His) + 67 L-Isoleucyl-tRNA(Ile) + 80 L-Leucyl-tRNA(Leu) + 58 L-Lysine-tRNA (Lys) + 7 L-Methionyl-tRNA (Met) + 42 L-Phenylalanyl-tRNA(Phe) + 31 L-Prolyl-tRNA(Pro) + 53 L-Seryl-tRNA(Ser) + 44 L-Threonyl-tRNA(Thr) + 19 L-Tryptophanyl-tRNA(Trp) + 61 L-Valyl-tRNA(Val) + 50 L-Aspartyl-tRNA(Asp) + 63 L-Glutamyl-tRNA(Glu) => 3426 H+ + 3426 Phosphate + 1713 ADP + 1713 GDP + 33 tRNA(Tyr) + 48 tRNA(Ala) + 35 tRNA(Arg) + 53 tRNA(Asn) + 5 tRNA(Cys) + 37 tRNA(Gln) + 51 tRNA(Gly) + 19 tRNA(His) + 67 tRNA(Ile) + 80 tRNA(Leu) + 58 tRNA(Lys) + 7 tRNA(Met) + 42 tRNA(Phe) + 31 tRNA(Pro) + 53 tRNA(Ser) + 44 tRNA(Thr) + 19 tRNA(Trp) + 61 tRNA(Val) + 50 tRNA(Asp) + 63 tRNA (Glu) + PAS_chr2-1_0173_peptide  (cytoplasm)

15516. r_PAS_chr2-1_0178_peptide_translation
   4282 H2O + 2141 ATP + 2141 GTP + 41 L-Tyrosyl-tRNA(Tyr) + 57 L-Alanyl-tRNA(Ala) + 51 L-Arginyl-tRNA(Arg) + 69 L-Asparaginyl-tRNA(Asn) + 10 L-Cysteinyl-tRNA(Cys) + 33 L-Glutaminyl-tRNA(Gln) + 54 Glycyl-tRNA(Gly) + 24 L-Histidyl-tRNA(His) + 58 L-Isoleucyl-tRNA(Ile) + 87 L-Leucyl-tRNA(Leu) + 73 L-Lysine-tRNA (Lys) + 20 L-Methionyl-tRNA (Met) + 53 L-Phenylalanyl-tRNA(Phe) + 59 L-Prolyl-tRNA(Pro) + 101 L-Seryl-tRNA(Ser) + 81 L-Threonyl-tRNA(Thr) + 9 L-Tryptophanyl-tRNA(Trp) + 66 L-Valyl-tRNA(Val) + 67 L-Aspartyl-tRNA(Asp) + 57 L-Glutamyl-tRNA(Glu) => 4282 H+ + 4282 Phosphate + 2141 ADP + 2141 GDP + 41 tRNA(Tyr) + 57 tRNA(Ala) + 51 tRNA(Arg) + 69 tRNA(Asn) + 10 tRNA(Cys) + 33 tRNA(Gln) + 54 tRNA(Gly) + 24 tRNA(His) + 58 tRNA(Ile) + 87 tRNA(Leu) + 73 tRNA(Lys) + 20 tRNA(Met) + 53 tRNA(Phe) + 59 tRNA(Pro) + 101 tRNA(Ser) + 81 tRNA(Thr) + 9 tRNA(Trp) + 66 tRNA(Val) + 67 tRNA(Asp) + 57 tRNA (Glu) + PAS_chr2-1_0178_peptide  (cytoplasm)

15517. r_PAS_chr2-1_0191_peptide_translation
   1798 H2O + 899 ATP + 899 GTP + 27 L-Tyrosyl-tRNA(Tyr) + 39 L-Alanyl-tRNA(Ala) + 15 L-Arginyl-tRNA(Arg) + 26 L-Asparaginyl-tRNA(Asn) + 4 L-Cysteinyl-tRNA(Cys) + 11 L-Glutaminyl-tRNA(Gln) + 36 Glycyl-tRNA(Gly) + 5 L-Histidyl-tRNA(His) + 22 L-Isoleucyl-tRNA(Ile) + 44 L-Leucyl-tRNA(Leu) + 32 L-Lysine-tRNA (Lys) + 8 L-Methionyl-tRNA (Met) + 15 L-Phenylalanyl-tRNA(Phe) + 18 L-Prolyl-tRNA(Pro) + 37 L-Seryl-tRNA(Ser) + 25 L-Threonyl-tRNA(Thr) + 2 L-Tryptophanyl-tRNA(Trp) + 34 L-Valyl-tRNA(Val) + 28 L-Aspartyl-tRNA(Asp) + 21 L-Glutamyl-tRNA(Glu) => 1798 H+ + 1798 Phosphate + 899 ADP + 899 GDP + 27 tRNA(Tyr) + 39 tRNA(Ala) + 15 tRNA(Arg) + 26 tRNA(Asn) + 4 tRNA(Cys) + 11 tRNA(Gln) + 36 tRNA(Gly) + 5 tRNA(His) + 22 tRNA(Ile) + 44 tRNA(Leu) + 32 tRNA(Lys) + 8 tRNA(Met) + 15 tRNA(Phe) + 18 tRNA(Pro) + 37 tRNA(Ser) + 25 tRNA(Thr) + 2 tRNA(Trp) + 34 tRNA(Val) + 28 tRNA(Asp) + 21 tRNA (Glu) + PAS_chr2-1_0191_peptide  (cytoplasm)

15518. r_PAS_chr2-1_0197_peptide_translation
   2102 H2O + 1051 ATP + 1051 GTP + 20 L-Tyrosyl-tRNA(Tyr) + 26 L-Alanyl-tRNA(Ala) + 23 L-Arginyl-tRNA(Arg) + 22 L-Asparaginyl-tRNA(Asn) + 7 L-Cysteinyl-tRNA(Cys) + 17 L-Glutaminyl-tRNA(Gln) + 39 Glycyl-tRNA(Gly) + 14 L-Histidyl-tRNA(His) + 31 L-Isoleucyl-tRNA(Ile) + 45 L-Leucyl-tRNA(Leu) + 32 L-Lysine-tRNA (Lys) + 12 L-Methionyl-tRNA (Met) + 20 L-Phenylalanyl-tRNA(Phe) + 25 L-Prolyl-tRNA(Pro) + 41 L-Seryl-tRNA(Ser) + 34 L-Threonyl-tRNA(Thr) + 17 L-Tryptophanyl-tRNA(Trp) + 42 L-Valyl-tRNA(Val) + 23 L-Aspartyl-tRNA(Asp) + 35 L-Glutamyl-tRNA(Glu) => 2102 H+ + 2102 Phosphate + 1051 ADP + 1051 GDP + 20 tRNA(Tyr) + 26 tRNA(Ala) + 23 tRNA(Arg) + 22 tRNA(Asn) + 7 tRNA(Cys) + 17 tRNA(Gln) + 39 tRNA(Gly) + 14 tRNA(His) + 31 tRNA(Ile) + 45 tRNA(Leu) + 32 tRNA(Lys) + 12 tRNA(Met) + 20 tRNA(Phe) + 25 tRNA(Pro) + 41 tRNA(Ser) + 34 tRNA(Thr) + 17 tRNA(Trp) + 42 tRNA(Val) + 23 tRNA(Asp) + 35 tRNA (Glu) + PAS_chr2-1_0197_peptide  (cytoplasm)

15519. r_PAS_chr2-1_0198_peptide_translation
   1590 H2O + 795 ATP + 795 GTP + 12 L-Tyrosyl-tRNA(Tyr) + 24 L-Alanyl-tRNA(Ala) + 20 L-Arginyl-tRNA(Arg) + 10 L-Asparaginyl-tRNA(Asn) + 2 L-Cysteinyl-tRNA(Cys) + 21 L-Glutaminyl-tRNA(Gln) + 25 Glycyl-tRNA(Gly) + 12 L-Histidyl-tRNA(His) + 17 L-Isoleucyl-tRNA(Ile) + 35 L-Leucyl-tRNA(Leu) + 29 L-Lysine-tRNA (Lys) + 3 L-Methionyl-tRNA (Met) + 21 L-Phenylalanyl-tRNA(Phe) + 27 L-Prolyl-tRNA(Pro) + 24 L-Seryl-tRNA(Ser) + 24 L-Threonyl-tRNA(Thr) + 6 L-Tryptophanyl-tRNA(Trp) + 32 L-Valyl-tRNA(Val) + 26 L-Aspartyl-tRNA(Asp) + 27 L-Glutamyl-tRNA(Glu) => 1590 H+ + 1590 Phosphate + 795 ADP + 795 GDP + 12 tRNA(Tyr) + 24 tRNA(Ala) + 20 tRNA(Arg) + 10 tRNA(Asn) + 2 tRNA(Cys) + 21 tRNA(Gln) + 25 tRNA(Gly) + 12 tRNA(His) + 17 tRNA(Ile) + 35 tRNA(Leu) + 29 tRNA(Lys) + 3 tRNA(Met) + 21 tRNA(Phe) + 27 tRNA(Pro) + 24 tRNA(Ser) + 24 tRNA(Thr) + 6 tRNA(Trp) + 32 tRNA(Val) + 26 tRNA(Asp) + 27 tRNA (Glu) + PAS_chr2-1_0198_peptide  (cytoplasm)

15520. r_PAS_chr2-1_0199_peptide_translation
   1226 H2O + 613 ATP + 613 GTP + 15 L-Tyrosyl-tRNA(Tyr) + 12 L-Alanyl-tRNA(Ala) + 9 L-Arginyl-tRNA(Arg) + 14 L-Asparaginyl-tRNA(Asn) + 4 L-Cysteinyl-tRNA(Cys) + 9 L-Glutaminyl-tRNA(Gln) + 20 Glycyl-tRNA(Gly) + 8 L-Histidyl-tRNA(His) + 26 L-Isoleucyl-tRNA(Ile) + 31 L-Leucyl-tRNA(Leu) + 22 L-Lysine-tRNA (Lys) + 7 L-Methionyl-tRNA (Met) + 17 L-Phenylalanyl-tRNA(Phe) + 15 L-Prolyl-tRNA(Pro) + 17 L-Seryl-tRNA(Ser) + 18 L-Threonyl-tRNA(Thr) + 2 L-Tryptophanyl-tRNA(Trp) + 20 L-Valyl-tRNA(Val) + 21 L-Aspartyl-tRNA(Asp) + 19 L-Glutamyl-tRNA(Glu) => 1226 H+ + 1226 Phosphate + 613 ADP + 613 GDP + 15 tRNA(Tyr) + 12 tRNA(Ala) + 9 tRNA(Arg) + 14 tRNA(Asn) + 4 tRNA(Cys) + 9 tRNA(Gln) + 20 tRNA(Gly) + 8 tRNA(His) + 26 tRNA(Ile) + 31 tRNA(Leu) + 22 tRNA(Lys) + 7 tRNA(Met) + 17 tRNA(Phe) + 15 tRNA(Pro) + 17 tRNA(Ser) + 18 tRNA(Thr) + 2 tRNA(Trp) + 20 tRNA(Val) + 21 tRNA(Asp) + 19 tRNA (Glu) + PAS_chr2-1_0199_peptide  (cytoplasm)

15521. r_PAS_chr2-1_0202_peptide_translation
   1550 H2O + 775 ATP + 775 GTP + 18 L-Tyrosyl-tRNA(Tyr) + 9 L-Alanyl-tRNA(Ala) + 9 L-Arginyl-tRNA(Arg) + 18 L-Asparaginyl-tRNA(Asn) + 5 L-Cysteinyl-tRNA(Cys) + 12 L-Glutaminyl-tRNA(Gln) + 15 Glycyl-tRNA(Gly) + 11 L-Histidyl-tRNA(His) + 22 L-Isoleucyl-tRNA(Ile) + 39 L-Leucyl-tRNA(Leu) + 28 L-Lysine-tRNA (Lys) + 11 L-Methionyl-tRNA (Met) + 29 L-Phenylalanyl-tRNA(Phe) + 15 L-Prolyl-tRNA(Pro) + 42 L-Seryl-tRNA(Ser) + 21 L-Threonyl-tRNA(Thr) + 5 L-Tryptophanyl-tRNA(Trp) + 19 L-Valyl-tRNA(Val) + 31 L-Aspartyl-tRNA(Asp) + 28 L-Glutamyl-tRNA(Glu) => 1550 H+ + 1550 Phosphate + 775 ADP + 775 GDP + 18 tRNA(Tyr) + 9 tRNA(Ala) + 9 tRNA(Arg) + 18 tRNA(Asn) + 5 tRNA(Cys) + 12 tRNA(Gln) + 15 tRNA(Gly) + 11 tRNA(His) + 22 tRNA(Ile) + 39 tRNA(Leu) + 28 tRNA(Lys) + 11 tRNA(Met) + 29 tRNA(Phe) + 15 tRNA(Pro) + 42 tRNA(Ser) + 21 tRNA(Thr) + 5 tRNA(Trp) + 19 tRNA(Val) + 31 tRNA(Asp) + 28 tRNA (Glu) + PAS_chr2-1_0202_peptide  (cytoplasm)

15522. r_PAS_chr2-1_0209_peptide_translation
   3102 H2O + 1551 ATP + 1551 GTP + 35 L-Tyrosyl-tRNA(Tyr) + 51 L-Alanyl-tRNA(Ala) + 34 L-Arginyl-tRNA(Arg) + 43 L-Asparaginyl-tRNA(Asn) + 13 L-Cysteinyl-tRNA(Cys) + 32 L-Glutaminyl-tRNA(Gln) + 42 Glycyl-tRNA(Gly) + 14 L-Histidyl-tRNA(His) + 53 L-Isoleucyl-tRNA(Ile) + 90 L-Leucyl-tRNA(Leu) + 50 L-Lysine-tRNA (Lys) + 19 L-Methionyl-tRNA (Met) + 32 L-Phenylalanyl-tRNA(Phe) + 27 L-Prolyl-tRNA(Pro) + 68 L-Seryl-tRNA(Ser) + 34 L-Threonyl-tRNA(Thr) + 10 L-Tryptophanyl-tRNA(Trp) + 35 L-Valyl-tRNA(Val) + 46 L-Aspartyl-tRNA(Asp) + 47 L-Glutamyl-tRNA(Glu) => 3102 H+ + 3102 Phosphate + 1551 ADP + 1551 GDP + 35 tRNA(Tyr) + 51 tRNA(Ala) + 34 tRNA(Arg) + 43 tRNA(Asn) + 13 tRNA(Cys) + 32 tRNA(Gln) + 42 tRNA(Gly) + 14 tRNA(His) + 53 tRNA(Ile) + 90 tRNA(Leu) + 50 tRNA(Lys) + 19 tRNA(Met) + 32 tRNA(Phe) + 27 tRNA(Pro) + 68 tRNA(Ser) + 34 tRNA(Thr) + 10 tRNA(Trp) + 35 tRNA(Val) + 46 tRNA(Asp) + 47 tRNA (Glu) + PAS_chr2-1_0209_peptide  (cytoplasm)

15523. r_PAS_chr2-1_0212_peptide_translation
   3162 H2O + 1581 ATP + 1581 GTP + 30 L-Tyrosyl-tRNA(Tyr) + 41 L-Alanyl-tRNA(Ala) + 26 L-Arginyl-tRNA(Arg) + 28 L-Asparaginyl-tRNA(Asn) + 9 L-Cysteinyl-tRNA(Cys) + 31 L-Glutaminyl-tRNA(Gln) + 50 Glycyl-tRNA(Gly) + 29 L-Histidyl-tRNA(His) + 48 L-Isoleucyl-tRNA(Ile) + 79 L-Leucyl-tRNA(Leu) + 38 L-Lysine-tRNA (Lys) + 14 L-Methionyl-tRNA (Met) + 59 L-Phenylalanyl-tRNA(Phe) + 37 L-Prolyl-tRNA(Pro) + 63 L-Seryl-tRNA(Ser) + 54 L-Threonyl-tRNA(Thr) + 19 L-Tryptophanyl-tRNA(Trp) + 67 L-Valyl-tRNA(Val) + 26 L-Aspartyl-tRNA(Asp) + 42 L-Glutamyl-tRNA(Glu) => 3162 H+ + 3162 Phosphate + 1581 ADP + 1581 GDP + 30 tRNA(Tyr) + 41 tRNA(Ala) + 26 tRNA(Arg) + 28 tRNA(Asn) + 9 tRNA(Cys) + 31 tRNA(Gln) + 50 tRNA(Gly) + 29 tRNA(His) + 48 tRNA(Ile) + 79 tRNA(Leu) + 38 tRNA(Lys) + 14 tRNA(Met) + 59 tRNA(Phe) + 37 tRNA(Pro) + 63 tRNA(Ser) + 54 tRNA(Thr) + 19 tRNA(Trp) + 67 tRNA(Val) + 26 tRNA(Asp) + 42 tRNA (Glu) + PAS_chr2-1_0212_peptide  (cytoplasm)

15524. r_PAS_chr2-1_0221_peptide_translation
   1646 H2O + 823 ATP + 823 GTP + 20 L-Tyrosyl-tRNA(Tyr) + 32 L-Alanyl-tRNA(Ala) + 11 L-Arginyl-tRNA(Arg) + 22 L-Asparaginyl-tRNA(Asn) + 6 L-Cysteinyl-tRNA(Cys) + 9 L-Glutaminyl-tRNA(Gln) + 25 Glycyl-tRNA(Gly) + 8 L-Histidyl-tRNA(His) + 27 L-Isoleucyl-tRNA(Ile) + 44 L-Leucyl-tRNA(Leu) + 37 L-Lysine-tRNA (Lys) + 8 L-Methionyl-tRNA (Met) + 23 L-Phenylalanyl-tRNA(Phe) + 15 L-Prolyl-tRNA(Pro) + 19 L-Seryl-tRNA(Ser) + 26 L-Threonyl-tRNA(Thr) + 7 L-Tryptophanyl-tRNA(Trp) + 18 L-Valyl-tRNA(Val) + 26 L-Aspartyl-tRNA(Asp) + 28 L-Glutamyl-tRNA(Glu) => 1646 H+ + 1646 Phosphate + 823 ADP + 823 GDP + 20 tRNA(Tyr) + 32 tRNA(Ala) + 11 tRNA(Arg) + 22 tRNA(Asn) + 6 tRNA(Cys) + 9 tRNA(Gln) + 25 tRNA(Gly) + 8 tRNA(His) + 27 tRNA(Ile) + 44 tRNA(Leu) + 37 tRNA(Lys) + 8 tRNA(Met) + 23 tRNA(Phe) + 15 tRNA(Pro) + 19 tRNA(Ser) + 26 tRNA(Thr) + 7 tRNA(Trp) + 18 tRNA(Val) + 26 tRNA(Asp) + 28 tRNA (Glu) + PAS_chr2-1_0221_peptide  (cytoplasm)

15525. r_PAS_chr2-1_0223_peptide_translation
   294 H2O + 147 ATP + 147 GTP + 3 L-Tyrosyl-tRNA(Tyr) + 2 L-Alanyl-tRNA(Ala) + 6 L-Arginyl-tRNA(Arg) + L-Asparaginyl-tRNA(Asn) + 4 L-Cysteinyl-tRNA(Cys) + L-Glutaminyl-tRNA(Gln) + 4 Glycyl-tRNA(Gly) + L-Histidyl-tRNA(His) + 3 L-Isoleucyl-tRNA(Ile) + 10 L-Leucyl-tRNA(Leu) + 8 L-Lysine-tRNA (Lys) + 3 L-Methionyl-tRNA (Met) + 3 L-Phenylalanyl-tRNA(Phe) + 2 L-Prolyl-tRNA(Pro) + 2 L-Seryl-tRNA(Ser) + L-Threonyl-tRNA(Thr) + L-Tryptophanyl-tRNA(Trp) + 5 L-Valyl-tRNA(Val) + 7 L-Aspartyl-tRNA(Asp) + 6 L-Glutamyl-tRNA(Glu) => 294 H+ + 294 Phosphate + 147 ADP + 147 GDP + 3 tRNA(Tyr) + 2 tRNA(Ala) + 6 tRNA(Arg) + tRNA(Asn) + 4 tRNA(Cys) + tRNA(Gln) + 4 tRNA(Gly) + tRNA(His) + 3 tRNA(Ile) + 10 tRNA(Leu) + 8 tRNA(Lys) + 3 tRNA(Met) + 3 tRNA(Phe) + 2 tRNA(Pro) + 2 tRNA(Ser) + tRNA(Thr) + tRNA(Trp) + 5 tRNA(Val) + 7 tRNA(Asp) + 6 tRNA (Glu) + PAS_chr2-1_0223_peptide  (cytoplasm)

15526. r_PAS_chr2-1_0224_peptide_translation
   1306 H2O + 653 ATP + 653 GTP + 9 L-Tyrosyl-tRNA(Tyr) + 6 L-Alanyl-tRNA(Ala) + 5 L-Arginyl-tRNA(Arg) + 25 L-Asparaginyl-tRNA(Asn) + 3 L-Cysteinyl-tRNA(Cys) + 16 L-Glutaminyl-tRNA(Gln) + 13 Glycyl-tRNA(Gly) + 9 L-Histidyl-tRNA(His) + 27 L-Isoleucyl-tRNA(Ile) + 46 L-Leucyl-tRNA(Leu) + 29 L-Lysine-tRNA (Lys) + 6 L-Methionyl-tRNA (Met) + 16 L-Phenylalanyl-tRNA(Phe) + 15 L-Prolyl-tRNA(Pro) + 25 L-Seryl-tRNA(Ser) + 24 L-Threonyl-tRNA(Thr) + L-Tryptophanyl-tRNA(Trp) + 19 L-Valyl-tRNA(Val) + 14 L-Aspartyl-tRNA(Asp) + 18 L-Glutamyl-tRNA(Glu) => 1306 H+ + 1306 Phosphate + 653 ADP + 653 GDP + 9 tRNA(Tyr) + 6 tRNA(Ala) + 5 tRNA(Arg) + 25 tRNA(Asn) + 3 tRNA(Cys) + 16 tRNA(Gln) + 13 tRNA(Gly) + 9 tRNA(His) + 27 tRNA(Ile) + 46 tRNA(Leu) + 29 tRNA(Lys) + 6 tRNA(Met) + 16 tRNA(Phe) + 15 tRNA(Pro) + 25 tRNA(Ser) + 24 tRNA(Thr) + tRNA(Trp) + 19 tRNA(Val) + 14 tRNA(Asp) + 18 tRNA (Glu) + PAS_chr2-1_0224_peptide  (cytoplasm)

15527. r_PAS_chr2-1_0226_peptide_translation
   1054 H2O + 527 ATP + 527 GTP + 9 L-Tyrosyl-tRNA(Tyr) + 16 L-Alanyl-tRNA(Ala) + 15 L-Arginyl-tRNA(Arg) + 10 L-Asparaginyl-tRNA(Asn) + 4 L-Cysteinyl-tRNA(Cys) + 17 L-Glutaminyl-tRNA(Gln) + 14 Glycyl-tRNA(Gly) + 4 L-Histidyl-tRNA(His) + 14 L-Isoleucyl-tRNA(Ile) + 17 L-Leucyl-tRNA(Leu) + 15 L-Lysine-tRNA (Lys) + 17 L-Methionyl-tRNA (Met) + 17 L-Phenylalanyl-tRNA(Phe) + 19 L-Prolyl-tRNA(Pro) + 20 L-Seryl-tRNA(Ser) + 18 L-Threonyl-tRNA(Thr) + 2 L-Tryptophanyl-tRNA(Trp) + 13 L-Valyl-tRNA(Val) + 10 L-Aspartyl-tRNA(Asp) + 12 L-Glutamyl-tRNA(Glu) => 1054 H+ + 1054 Phosphate + 527 ADP + 527 GDP + 9 tRNA(Tyr) + 16 tRNA(Ala) + 15 tRNA(Arg) + 10 tRNA(Asn) + 4 tRNA(Cys) + 17 tRNA(Gln) + 14 tRNA(Gly) + 4 tRNA(His) + 14 tRNA(Ile) + 17 tRNA(Leu) + 15 tRNA(Lys) + 17 tRNA(Met) + 17 tRNA(Phe) + 19 tRNA(Pro) + 20 tRNA(Ser) + 18 tRNA(Thr) + 2 tRNA(Trp) + 13 tRNA(Val) + 10 tRNA(Asp) + 12 tRNA (Glu) + PAS_chr2-1_0226_peptide  (cytoplasm)

15528. r_PAS_chr2-1_0230_peptide_translation
   1274 H2O + 637 ATP + 637 GTP + 13 L-Tyrosyl-tRNA(Tyr) + 16 L-Alanyl-tRNA(Ala) + 11 L-Arginyl-tRNA(Arg) + 27 L-Asparaginyl-tRNA(Asn) + 5 L-Cysteinyl-tRNA(Cys) + 13 L-Glutaminyl-tRNA(Gln) + 15 Glycyl-tRNA(Gly) + 7 L-Histidyl-tRNA(His) + 14 L-Isoleucyl-tRNA(Ile) + 41 L-Leucyl-tRNA(Leu) + 22 L-Lysine-tRNA (Lys) + 3 L-Methionyl-tRNA (Met) + 16 L-Phenylalanyl-tRNA(Phe) + 8 L-Prolyl-tRNA(Pro) + 41 L-Seryl-tRNA(Ser) + 13 L-Threonyl-tRNA(Thr) + 5 L-Tryptophanyl-tRNA(Trp) + 14 L-Valyl-tRNA(Val) + 22 L-Aspartyl-tRNA(Asp) + 12 L-Glutamyl-tRNA(Glu) => 1274 H+ + 1274 Phosphate + 637 ADP + 637 GDP + 13 tRNA(Tyr) + 16 tRNA(Ala) + 11 tRNA(Arg) + 27 tRNA(Asn) + 5 tRNA(Cys) + 13 tRNA(Gln) + 15 tRNA(Gly) + 7 tRNA(His) + 14 tRNA(Ile) + 41 tRNA(Leu) + 22 tRNA(Lys) + 3 tRNA(Met) + 16 tRNA(Phe) + 8 tRNA(Pro) + 41 tRNA(Ser) + 13 tRNA(Thr) + 5 tRNA(Trp) + 14 tRNA(Val) + 22 tRNA(Asp) + 12 tRNA (Glu) + PAS_chr2-1_0230_peptide  (cytoplasm)

15529. r_PAS_chr2-1_0235_peptide_translation
   2310 H2O + 1155 ATP + 1155 GTP + 19 L-Tyrosyl-tRNA(Tyr) + 65 L-Alanyl-tRNA(Ala) + 19 L-Arginyl-tRNA(Arg) + 22 L-Asparaginyl-tRNA(Asn) + 10 L-Cysteinyl-tRNA(Cys) + 14 L-Glutaminyl-tRNA(Gln) + 45 Glycyl-tRNA(Gly) + 10 L-Histidyl-tRNA(His) + 46 L-Isoleucyl-tRNA(Ile) + 49 L-Leucyl-tRNA(Leu) + 25 L-Lysine-tRNA (Lys) + 16 L-Methionyl-tRNA (Met) + 35 L-Phenylalanyl-tRNA(Phe) + 20 L-Prolyl-tRNA(Pro) + 40 L-Seryl-tRNA(Ser) + 34 L-Threonyl-tRNA(Thr) + 20 L-Tryptophanyl-tRNA(Trp) + 43 L-Valyl-tRNA(Val) + 26 L-Aspartyl-tRNA(Asp) + 19 L-Glutamyl-tRNA(Glu) => 2310 H+ + 2310 Phosphate + 1155 ADP + 1155 GDP + 19 tRNA(Tyr) + 65 tRNA(Ala) + 19 tRNA(Arg) + 22 tRNA(Asn) + 10 tRNA(Cys) + 14 tRNA(Gln) + 45 tRNA(Gly) + 10 tRNA(His) + 46 tRNA(Ile) + 49 tRNA(Leu) + 25 tRNA(Lys) + 16 tRNA(Met) + 35 tRNA(Phe) + 20 tRNA(Pro) + 40 tRNA(Ser) + 34 tRNA(Thr) + 20 tRNA(Trp) + 43 tRNA(Val) + 26 tRNA(Asp) + 19 tRNA (Glu) + PAS_chr2-1_0235_peptide  (cytoplasm)

15530. r_PAS_chr2-1_0238_peptide_translation
   1342 H2O + 671 ATP + 671 GTP + 6 L-Tyrosyl-tRNA(Tyr) + 35 L-Alanyl-tRNA(Ala) + 9 L-Arginyl-tRNA(Arg) + 13 L-Asparaginyl-tRNA(Asn) + 9 L-Glutaminyl-tRNA(Gln) + 30 Glycyl-tRNA(Gly) + 6 L-Histidyl-tRNA(His) + 16 L-Isoleucyl-tRNA(Ile) + 31 L-Leucyl-tRNA(Leu) + 23 L-Lysine-tRNA (Lys) + 6 L-Methionyl-tRNA (Met) + 11 L-Phenylalanyl-tRNA(Phe) + 19 L-Prolyl-tRNA(Pro) + 29 L-Seryl-tRNA(Ser) + 24 L-Threonyl-tRNA(Thr) + 34 L-Valyl-tRNA(Val) + 18 L-Aspartyl-tRNA(Asp) + 16 L-Glutamyl-tRNA(Glu) => 1342 H+ + 1342 Phosphate + 671 ADP + 671 GDP + 6 tRNA(Tyr) + 35 tRNA(Ala) + 9 tRNA(Arg) + 13 tRNA(Asn) + 9 tRNA(Gln) + 30 tRNA(Gly) + 6 tRNA(His) + 16 tRNA(Ile) + 31 tRNA(Leu) + 23 tRNA(Lys) + 6 tRNA(Met) + 11 tRNA(Phe) + 19 tRNA(Pro) + 29 tRNA(Ser) + 24 tRNA(Thr) + 34 tRNA(Val) + 18 tRNA(Asp) + 16 tRNA (Glu) + PAS_chr2-1_0238_peptide  (cytoplasm)

15531. r_PAS_chr2-1_0242_peptide_translation
   1722 H2O + 861 ATP + 861 GTP + 15 L-Tyrosyl-tRNA(Tyr) + 30 L-Alanyl-tRNA(Ala) + 27 L-Arginyl-tRNA(Arg) + 17 L-Asparaginyl-tRNA(Asn) + 3 L-Cysteinyl-tRNA(Cys) + 18 L-Glutaminyl-tRNA(Gln) + 26 Glycyl-tRNA(Gly) + 12 L-Histidyl-tRNA(His) + 21 L-Isoleucyl-tRNA(Ile) + 41 L-Leucyl-tRNA(Leu) + 27 L-Lysine-tRNA (Lys) + 9 L-Methionyl-tRNA (Met) + 21 L-Phenylalanyl-tRNA(Phe) + 22 L-Prolyl-tRNA(Pro) + 40 L-Seryl-tRNA(Ser) + 12 L-Threonyl-tRNA(Thr) + 8 L-Tryptophanyl-tRNA(Trp) + 28 L-Valyl-tRNA(Val) + 22 L-Aspartyl-tRNA(Asp) + 31 L-Glutamyl-tRNA(Glu) => 1722 H+ + 1722 Phosphate + 861 ADP + 861 GDP + 15 tRNA(Tyr) + 30 tRNA(Ala) + 27 tRNA(Arg) + 17 tRNA(Asn) + 3 tRNA(Cys) + 18 tRNA(Gln) + 26 tRNA(Gly) + 12 tRNA(His) + 21 tRNA(Ile) + 41 tRNA(Leu) + 27 tRNA(Lys) + 9 tRNA(Met) + 21 tRNA(Phe) + 22 tRNA(Pro) + 40 tRNA(Ser) + 12 tRNA(Thr) + 8 tRNA(Trp) + 28 tRNA(Val) + 22 tRNA(Asp) + 31 tRNA (Glu) + PAS_chr2-1_0242_peptide  (cytoplasm)

15532. r_PAS_chr2-1_0246_peptide_translation
   1550 H2O + 775 ATP + 775 GTP + 16 L-Tyrosyl-tRNA(Tyr) + 22 L-Alanyl-tRNA(Ala) + 17 L-Arginyl-tRNA(Arg) + 23 L-Asparaginyl-tRNA(Asn) + 16 L-Glutaminyl-tRNA(Gln) + 14 Glycyl-tRNA(Gly) + 7 L-Histidyl-tRNA(His) + 25 L-Isoleucyl-tRNA(Ile) + 46 L-Leucyl-tRNA(Leu) + 28 L-Lysine-tRNA (Lys) + 3 L-Methionyl-tRNA (Met) + 17 L-Phenylalanyl-tRNA(Phe) + 12 L-Prolyl-tRNA(Pro) + 26 L-Seryl-tRNA(Ser) + 23 L-Threonyl-tRNA(Thr) + 4 L-Tryptophanyl-tRNA(Trp) + 33 L-Valyl-tRNA(Val) + 28 L-Aspartyl-tRNA(Asp) + 27 L-Glutamyl-tRNA(Glu) => 1550 H+ + 1550 Phosphate + 775 ADP + 775 GDP + 16 tRNA(Tyr) + 22 tRNA(Ala) + 17 tRNA(Arg) + 23 tRNA(Asn) + 16 tRNA(Gln) + 14 tRNA(Gly) + 7 tRNA(His) + 25 tRNA(Ile) + 46 tRNA(Leu) + 28 tRNA(Lys) + 3 tRNA(Met) + 17 tRNA(Phe) + 12 tRNA(Pro) + 26 tRNA(Ser) + 23 tRNA(Thr) + 4 tRNA(Trp) + 33 tRNA(Val) + 28 tRNA(Asp) + 27 tRNA (Glu) + PAS_chr2-1_0246_peptide  (cytoplasm)

15533. r_PAS_chr2-1_0256_peptide_translation
   3006 H2O + 1503 ATP + 1503 GTP + 34 L-Tyrosyl-tRNA(Tyr) + 32 L-Alanyl-tRNA(Ala) + 29 L-Arginyl-tRNA(Arg) + 34 L-Asparaginyl-tRNA(Asn) + 9 L-Cysteinyl-tRNA(Cys) + 21 L-Glutaminyl-tRNA(Gln) + 54 Glycyl-tRNA(Gly) + 23 L-Histidyl-tRNA(His) + 39 L-Isoleucyl-tRNA(Ile) + 84 L-Leucyl-tRNA(Leu) + 35 L-Lysine-tRNA (Lys) + 17 L-Methionyl-tRNA (Met) + 48 L-Phenylalanyl-tRNA(Phe) + 36 L-Prolyl-tRNA(Pro) + 62 L-Seryl-tRNA(Ser) + 47 L-Threonyl-tRNA(Thr) + 22 L-Tryptophanyl-tRNA(Trp) + 61 L-Valyl-tRNA(Val) + 38 L-Aspartyl-tRNA(Asp) + 26 L-Glutamyl-tRNA(Glu) => 3006 H+ + 3006 Phosphate + 1503 ADP + 1503 GDP + 34 tRNA(Tyr) + 32 tRNA(Ala) + 29 tRNA(Arg) + 34 tRNA(Asn) + 9 tRNA(Cys) + 21 tRNA(Gln) + 54 tRNA(Gly) + 23 tRNA(His) + 39 tRNA(Ile) + 84 tRNA(Leu) + 35 tRNA(Lys) + 17 tRNA(Met) + 48 tRNA(Phe) + 36 tRNA(Pro) + 62 tRNA(Ser) + 47 tRNA(Thr) + 22 tRNA(Trp) + 61 tRNA(Val) + 38 tRNA(Asp) + 26 tRNA (Glu) + PAS_chr2-1_0256_peptide  (cytoplasm)

15534. r_PAS_chr2-1_0257_peptide_translation
   1742 H2O + 871 ATP + 871 GTP + 13 L-Tyrosyl-tRNA(Tyr) + 43 L-Alanyl-tRNA(Ala) + 12 L-Arginyl-tRNA(Arg) + 14 L-Asparaginyl-tRNA(Asn) + 7 L-Cysteinyl-tRNA(Cys) + 11 L-Glutaminyl-tRNA(Gln) + 33 Glycyl-tRNA(Gly) + 4 L-Histidyl-tRNA(His) + 31 L-Isoleucyl-tRNA(Ile) + 58 L-Leucyl-tRNA(Leu) + 11 L-Lysine-tRNA (Lys) + 11 L-Methionyl-tRNA (Met) + 32 L-Phenylalanyl-tRNA(Phe) + 14 L-Prolyl-tRNA(Pro) + 43 L-Seryl-tRNA(Ser) + 20 L-Threonyl-tRNA(Thr) + 7 L-Tryptophanyl-tRNA(Trp) + 43 L-Valyl-tRNA(Val) + 12 L-Aspartyl-tRNA(Asp) + 16 L-Glutamyl-tRNA(Glu) => 1742 H+ + 1742 Phosphate + 871 ADP + 871 GDP + 13 tRNA(Tyr) + 43 tRNA(Ala) + 12 tRNA(Arg) + 14 tRNA(Asn) + 7 tRNA(Cys) + 11 tRNA(Gln) + 33 tRNA(Gly) + 4 tRNA(His) + 31 tRNA(Ile) + 58 tRNA(Leu) + 11 tRNA(Lys) + 11 tRNA(Met) + 32 tRNA(Phe) + 14 tRNA(Pro) + 43 tRNA(Ser) + 20 tRNA(Thr) + 7 tRNA(Trp) + 43 tRNA(Val) + 12 tRNA(Asp) + 16 tRNA (Glu) + PAS_chr2-1_0257_peptide  (cytoplasm)

15535. r_PAS_chr2-1_0263_peptide_translation
   7026 H2O + 3513 ATP + 3513 GTP + 75 L-Tyrosyl-tRNA(Tyr) + 86 L-Alanyl-tRNA(Ala) + 84 L-Arginyl-tRNA(Arg) + 92 L-Asparaginyl-tRNA(Asn) + 29 L-Cysteinyl-tRNA(Cys) + 61 L-Glutaminyl-tRNA(Gln) + 84 Glycyl-tRNA(Gly) + 36 L-Histidyl-tRNA(His) + 158 L-Isoleucyl-tRNA(Ile) + 228 L-Leucyl-tRNA(Leu) + 86 L-Lysine-tRNA (Lys) + 33 L-Methionyl-tRNA (Met) + 119 L-Phenylalanyl-tRNA(Phe) + 72 L-Prolyl-tRNA(Pro) + 157 L-Seryl-tRNA(Ser) + 88 L-Threonyl-tRNA(Thr) + 31 L-Tryptophanyl-tRNA(Trp) + 80 L-Valyl-tRNA(Val) + 70 L-Aspartyl-tRNA(Asp) + 87 L-Glutamyl-tRNA(Glu) => 7026 H+ + 7026 Phosphate + 3513 ADP + 3513 GDP + 75 tRNA(Tyr) + 86 tRNA(Ala) + 84 tRNA(Arg) + 92 tRNA(Asn) + 29 tRNA(Cys) + 61 tRNA(Gln) + 84 tRNA(Gly) + 36 tRNA(His) + 158 tRNA(Ile) + 228 tRNA(Leu) + 86 tRNA(Lys) + 33 tRNA(Met) + 119 tRNA(Phe) + 72 tRNA(Pro) + 157 tRNA(Ser) + 88 tRNA(Thr) + 31 tRNA(Trp) + 80 tRNA(Val) + 70 tRNA(Asp) + 87 tRNA (Glu) + PAS_chr2-1_0263_peptide  (cytoplasm)

15536. r_PAS_chr2-1_0269_peptide_translation
   2014 H2O + 1007 ATP + 1007 GTP + 20 L-Tyrosyl-tRNA(Tyr) + 31 L-Alanyl-tRNA(Ala) + 14 L-Arginyl-tRNA(Arg) + 25 L-Asparaginyl-tRNA(Asn) + L-Cysteinyl-tRNA(Cys) + 14 L-Glutaminyl-tRNA(Gln) + 25 Glycyl-tRNA(Gly) + 8 L-Histidyl-tRNA(His) + 37 L-Isoleucyl-tRNA(Ile) + 43 L-Leucyl-tRNA(Leu) + 37 L-Lysine-tRNA (Lys) + 8 L-Methionyl-tRNA (Met) + 26 L-Phenylalanyl-tRNA(Phe) + 20 L-Prolyl-tRNA(Pro) + 42 L-Seryl-tRNA(Ser) + 42 L-Threonyl-tRNA(Thr) + 4 L-Tryptophanyl-tRNA(Trp) + 38 L-Valyl-tRNA(Val) + 38 L-Aspartyl-tRNA(Asp) + 30 L-Glutamyl-tRNA(Glu) => 2014 H+ + 2014 Phosphate + 1007 ADP + 1007 GDP + 20 tRNA(Tyr) + 31 tRNA(Ala) + 14 tRNA(Arg) + 25 tRNA(Asn) + tRNA(Cys) + 14 tRNA(Gln) + 25 tRNA(Gly) + 8 tRNA(His) + 37 tRNA(Ile) + 43 tRNA(Leu) + 37 tRNA(Lys) + 8 tRNA(Met) + 26 tRNA(Phe) + 20 tRNA(Pro) + 42 tRNA(Ser) + 42 tRNA(Thr) + 4 tRNA(Trp) + 38 tRNA(Val) + 38 tRNA(Asp) + 30 tRNA (Glu) + PAS_chr2-1_0269_peptide  (cytoplasm)

15537. r_PAS_chr2-1_0273_peptide_translation
   1218 H2O + 609 ATP + 609 GTP + 12 L-Tyrosyl-tRNA(Tyr) + 14 L-Alanyl-tRNA(Ala) + 9 L-Arginyl-tRNA(Arg) + 18 L-Asparaginyl-tRNA(Asn) + 5 L-Cysteinyl-tRNA(Cys) + 11 L-Glutaminyl-tRNA(Gln) + 20 Glycyl-tRNA(Gly) + 9 L-Histidyl-tRNA(His) + 15 L-Isoleucyl-tRNA(Ile) + 38 L-Leucyl-tRNA(Leu) + 15 L-Lysine-tRNA (Lys) + 7 L-Methionyl-tRNA (Met) + 17 L-Phenylalanyl-tRNA(Phe) + 12 L-Prolyl-tRNA(Pro) + 24 L-Seryl-tRNA(Ser) + 16 L-Threonyl-tRNA(Thr) + 2 L-Tryptophanyl-tRNA(Trp) + 24 L-Valyl-tRNA(Val) + 17 L-Aspartyl-tRNA(Asp) + 19 L-Glutamyl-tRNA(Glu) => 1218 H+ + 1218 Phosphate + 609 ADP + 609 GDP + 12 tRNA(Tyr) + 14 tRNA(Ala) + 9 tRNA(Arg) + 18 tRNA(Asn) + 5 tRNA(Cys) + 11 tRNA(Gln) + 20 tRNA(Gly) + 9 tRNA(His) + 15 tRNA(Ile) + 38 tRNA(Leu) + 15 tRNA(Lys) + 7 tRNA(Met) + 17 tRNA(Phe) + 12 tRNA(Pro) + 24 tRNA(Ser) + 16 tRNA(Thr) + 2 tRNA(Trp) + 24 tRNA(Val) + 17 tRNA(Asp) + 19 tRNA (Glu) + PAS_chr2-1_0273_peptide  (cytoplasm)

15538. r_PAS_chr2-1_0279_peptide_translation
   2214 H2O + 1107 ATP + 1107 GTP + 25 L-Tyrosyl-tRNA(Tyr) + 25 L-Alanyl-tRNA(Ala) + 31 L-Arginyl-tRNA(Arg) + 28 L-Asparaginyl-tRNA(Asn) + 6 L-Cysteinyl-tRNA(Cys) + 14 L-Glutaminyl-tRNA(Gln) + 29 Glycyl-tRNA(Gly) + 14 L-Histidyl-tRNA(His) + 35 L-Isoleucyl-tRNA(Ile) + 67 L-Leucyl-tRNA(Leu) + 29 L-Lysine-tRNA (Lys) + 16 L-Methionyl-tRNA (Met) + 32 L-Phenylalanyl-tRNA(Phe) + 21 L-Prolyl-tRNA(Pro) + 42 L-Seryl-tRNA(Ser) + 37 L-Threonyl-tRNA(Thr) + 9 L-Tryptophanyl-tRNA(Trp) + 42 L-Valyl-tRNA(Val) + 25 L-Aspartyl-tRNA(Asp) + 26 L-Glutamyl-tRNA(Glu) => 2214 H+ + 2214 Phosphate + 1107 ADP + 1107 GDP + 25 tRNA(Tyr) + 25 tRNA(Ala) + 31 tRNA(Arg) + 28 tRNA(Asn) + 6 tRNA(Cys) + 14 tRNA(Gln) + 29 tRNA(Gly) + 14 tRNA(His) + 35 tRNA(Ile) + 67 tRNA(Leu) + 29 tRNA(Lys) + 16 tRNA(Met) + 32 tRNA(Phe) + 21 tRNA(Pro) + 42 tRNA(Ser) + 37 tRNA(Thr) + 9 tRNA(Trp) + 42 tRNA(Val) + 25 tRNA(Asp) + 26 tRNA (Glu) + PAS_chr2-1_0279_peptide  (cytoplasm)

15539. r_PAS_chr2-1_0280_peptide_translation
   5882 H2O + 2941 ATP + 2941 GTP + 66 L-Tyrosyl-tRNA(Tyr) + 114 L-Alanyl-tRNA(Ala) + 63 L-Arginyl-tRNA(Arg) + 63 L-Asparaginyl-tRNA(Asn) + 17 L-Cysteinyl-tRNA(Cys) + 63 L-Glutaminyl-tRNA(Gln) + 91 Glycyl-tRNA(Gly) + 25 L-Histidyl-tRNA(His) + 80 L-Isoleucyl-tRNA(Ile) + 149 L-Leucyl-tRNA(Leu) + 59 L-Lysine-tRNA (Lys) + 38 L-Methionyl-tRNA (Met) + 92 L-Phenylalanyl-tRNA(Phe) + 60 L-Prolyl-tRNA(Pro) + 113 L-Seryl-tRNA(Ser) + 85 L-Threonyl-tRNA(Thr) + 20 L-Tryptophanyl-tRNA(Trp) + 117 L-Valyl-tRNA(Val) + 70 L-Aspartyl-tRNA(Asp) + 85 L-Glutamyl-tRNA(Glu) => 5882 H+ + 5882 Phosphate + 2941 ADP + 2941 GDP + 66 tRNA(Tyr) + 114 tRNA(Ala) + 63 tRNA(Arg) + 63 tRNA(Asn) + 17 tRNA(Cys) + 63 tRNA(Gln) + 91 tRNA(Gly) + 25 tRNA(His) + 80 tRNA(Ile) + 149 tRNA(Leu) + 59 tRNA(Lys) + 38 tRNA(Met) + 92 tRNA(Phe) + 60 tRNA(Pro) + 113 tRNA(Ser) + 85 tRNA(Thr) + 20 tRNA(Trp) + 117 tRNA(Val) + 70 tRNA(Asp) + 85 tRNA (Glu) + PAS_chr2-1_0280_peptide  (cytoplasm)

15540. r_PAS_chr2-1_0292_peptide_translation
   810 H2O + 405 ATP + 405 GTP + 7 L-Tyrosyl-tRNA(Tyr) + 12 L-Alanyl-tRNA(Ala) + 3 L-Arginyl-tRNA(Arg) + 13 L-Asparaginyl-tRNA(Asn) + 6 L-Cysteinyl-tRNA(Cys) + 13 L-Glutaminyl-tRNA(Gln) + 10 Glycyl-tRNA(Gly) + 6 L-Histidyl-tRNA(His) + 13 L-Isoleucyl-tRNA(Ile) + 14 L-Leucyl-tRNA(Leu) + 11 L-Lysine-tRNA (Lys) + 5 L-Methionyl-tRNA (Met) + 7 L-Phenylalanyl-tRNA(Phe) + 13 L-Prolyl-tRNA(Pro) + 12 L-Seryl-tRNA(Ser) + 21 L-Threonyl-tRNA(Thr) + 2 L-Tryptophanyl-tRNA(Trp) + 15 L-Valyl-tRNA(Val) + 9 L-Aspartyl-tRNA(Asp) + 10 L-Glutamyl-tRNA(Glu) => 810 H+ + 810 Phosphate + 405 ADP + 405 GDP + 7 tRNA(Tyr) + 12 tRNA(Ala) + 3 tRNA(Arg) + 13 tRNA(Asn) + 6 tRNA(Cys) + 13 tRNA(Gln) + 10 tRNA(Gly) + 6 tRNA(His) + 13 tRNA(Ile) + 14 tRNA(Leu) + 11 tRNA(Lys) + 5 tRNA(Met) + 7 tRNA(Phe) + 13 tRNA(Pro) + 12 tRNA(Ser) + 21 tRNA(Thr) + 2 tRNA(Trp) + 15 tRNA(Val) + 9 tRNA(Asp) + 10 tRNA (Glu) + PAS_chr2-1_0292_peptide  (cytoplasm)

15541. r_PAS_chr2-1_0303_peptide_translation
   1750 H2O + 875 ATP + 875 GTP + 15 L-Tyrosyl-tRNA(Tyr) + 27 L-Alanyl-tRNA(Ala) + 17 L-Arginyl-tRNA(Arg) + 16 L-Asparaginyl-tRNA(Asn) + 7 L-Cysteinyl-tRNA(Cys) + 11 L-Glutaminyl-tRNA(Gln) + 28 Glycyl-tRNA(Gly) + 19 L-Histidyl-tRNA(His) + 40 L-Isoleucyl-tRNA(Ile) + 36 L-Leucyl-tRNA(Leu) + 26 L-Lysine-tRNA (Lys) + 12 L-Methionyl-tRNA (Met) + 24 L-Phenylalanyl-tRNA(Phe) + 19 L-Prolyl-tRNA(Pro) + 25 L-Seryl-tRNA(Ser) + 31 L-Threonyl-tRNA(Thr) + 4 L-Tryptophanyl-tRNA(Trp) + 41 L-Valyl-tRNA(Val) + 17 L-Aspartyl-tRNA(Asp) + 22 L-Glutamyl-tRNA(Glu) => 1750 H+ + 1750 Phosphate + 875 ADP + 875 GDP + 15 tRNA(Tyr) + 27 tRNA(Ala) + 17 tRNA(Arg) + 16 tRNA(Asn) + 7 tRNA(Cys) + 11 tRNA(Gln) + 28 tRNA(Gly) + 19 tRNA(His) + 40 tRNA(Ile) + 36 tRNA(Leu) + 26 tRNA(Lys) + 12 tRNA(Met) + 24 tRNA(Phe) + 19 tRNA(Pro) + 25 tRNA(Ser) + 31 tRNA(Thr) + 4 tRNA(Trp) + 41 tRNA(Val) + 17 tRNA(Asp) + 22 tRNA (Glu) + PAS_chr2-1_0303_peptide  (cytoplasm)

15542. r_PAS_chr2-1_0307_peptide_translation
   3150 H2O + 1575 ATP + 1575 GTP + 48 L-Tyrosyl-tRNA(Tyr) + 43 L-Alanyl-tRNA(Ala) + 30 L-Arginyl-tRNA(Arg) + 65 L-Asparaginyl-tRNA(Asn) + 6 L-Cysteinyl-tRNA(Cys) + 21 L-Glutaminyl-tRNA(Gln) + 43 Glycyl-tRNA(Gly) + 11 L-Histidyl-tRNA(His) + 36 L-Isoleucyl-tRNA(Ile) + 62 L-Leucyl-tRNA(Leu) + 31 L-Lysine-tRNA (Lys) + 12 L-Methionyl-tRNA (Met) + 45 L-Phenylalanyl-tRNA(Phe) + 33 L-Prolyl-tRNA(Pro) + 49 L-Seryl-tRNA(Ser) + 65 L-Threonyl-tRNA(Thr) + 15 L-Tryptophanyl-tRNA(Trp) + 50 L-Valyl-tRNA(Val) + 64 L-Aspartyl-tRNA(Asp) + 58 L-Glutamyl-tRNA(Glu) => 3150 H+ + 3150 Phosphate + 1575 ADP + 1575 GDP + 48 tRNA(Tyr) + 43 tRNA(Ala) + 30 tRNA(Arg) + 65 tRNA(Asn) + 6 tRNA(Cys) + 21 tRNA(Gln) + 43 tRNA(Gly) + 11 tRNA(His) + 36 tRNA(Ile) + 62 tRNA(Leu) + 31 tRNA(Lys) + 12 tRNA(Met) + 45 tRNA(Phe) + 33 tRNA(Pro) + 49 tRNA(Ser) + 65 tRNA(Thr) + 15 tRNA(Trp) + 50 tRNA(Val) + 64 tRNA(Asp) + 58 tRNA (Glu) + PAS_chr2-1_0307_peptide  (cytoplasm)

15543. r_PAS_chr2-1_0308_peptide_translation
   2022 H2O + 1011 ATP + 1011 GTP + 24 L-Tyrosyl-tRNA(Tyr) + 27 L-Alanyl-tRNA(Ala) + 24 L-Arginyl-tRNA(Arg) + 23 L-Asparaginyl-tRNA(Asn) + 3 L-Cysteinyl-tRNA(Cys) + 15 L-Glutaminyl-tRNA(Gln) + 33 Glycyl-tRNA(Gly) + 12 L-Histidyl-tRNA(His) + 34 L-Isoleucyl-tRNA(Ile) + 44 L-Leucyl-tRNA(Leu) + 44 L-Lysine-tRNA (Lys) + 8 L-Methionyl-tRNA (Met) + 26 L-Phenylalanyl-tRNA(Phe) + 26 L-Prolyl-tRNA(Pro) + 27 L-Seryl-tRNA(Ser) + 21 L-Threonyl-tRNA(Thr) + 5 L-Tryptophanyl-tRNA(Trp) + 35 L-Valyl-tRNA(Val) + 33 L-Aspartyl-tRNA(Asp) + 41 L-Glutamyl-tRNA(Glu) => 2022 H+ + 2022 Phosphate + 1011 ADP + 1011 GDP + 24 tRNA(Tyr) + 27 tRNA(Ala) + 24 tRNA(Arg) + 23 tRNA(Asn) + 3 tRNA(Cys) + 15 tRNA(Gln) + 33 tRNA(Gly) + 12 tRNA(His) + 34 tRNA(Ile) + 44 tRNA(Leu) + 44 tRNA(Lys) + 8 tRNA(Met) + 26 tRNA(Phe) + 26 tRNA(Pro) + 27 tRNA(Ser) + 21 tRNA(Thr) + 5 tRNA(Trp) + 35 tRNA(Val) + 33 tRNA(Asp) + 41 tRNA (Glu) + PAS_chr2-1_0308_peptide  (cytoplasm)

15544. r_PAS_chr2-1_0311_peptide_translation
   4166 H2O + 2083 ATP + 2083 GTP + 41 L-Tyrosyl-tRNA(Tyr) + 59 L-Alanyl-tRNA(Ala) + 49 L-Arginyl-tRNA(Arg) + 58 L-Asparaginyl-tRNA(Asn) + 10 L-Cysteinyl-tRNA(Cys) + 33 L-Glutaminyl-tRNA(Gln) + 59 Glycyl-tRNA(Gly) + 21 L-Histidyl-tRNA(His) + 72 L-Isoleucyl-tRNA(Ile) + 106 L-Leucyl-tRNA(Leu) + 77 L-Lysine-tRNA (Lys) + 9 L-Methionyl-tRNA (Met) + 63 L-Phenylalanyl-tRNA(Phe) + 44 L-Prolyl-tRNA(Pro) + 93 L-Seryl-tRNA(Ser) + 40 L-Threonyl-tRNA(Thr) + 6 L-Tryptophanyl-tRNA(Trp) + 61 L-Valyl-tRNA(Val) + 69 L-Aspartyl-tRNA(Asp) + 71 L-Glutamyl-tRNA(Glu) => 4166 H+ + 4166 Phosphate + 2083 ADP + 2083 GDP + 41 tRNA(Tyr) + 59 tRNA(Ala) + 49 tRNA(Arg) + 58 tRNA(Asn) + 10 tRNA(Cys) + 33 tRNA(Gln) + 59 tRNA(Gly) + 21 tRNA(His) + 72 tRNA(Ile) + 106 tRNA(Leu) + 77 tRNA(Lys) + 9 tRNA(Met) + 63 tRNA(Phe) + 44 tRNA(Pro) + 93 tRNA(Ser) + 40 tRNA(Thr) + 6 tRNA(Trp) + 61 tRNA(Val) + 69 tRNA(Asp) + 71 tRNA (Glu) + PAS_chr2-1_0311_peptide  (cytoplasm)